One subsystem of LPL_RA5 (Devlin-Moyer/macaw), a genome-scale metabolic model of Lactiplantibacillus plantarum WCFS1: 17 reactions and 16 genes.

1. 3-fumarylpyruvate fumarylhydrolase, EC 3.7.1.5, 3.7.1.20
   H2O + 3-Fumarylpyruvate <=> Pyruvate + Fumarate  (system)
   Genes: lp_0931

2. 4-Hydroxyphenylacetaldehyde:NAD+ oxidoreductase, EC 1.2.1.5, 1.2.1.29, 1.2.1.53
   H2O + NAD+ + 4-Hydroxyphenylacetaldehyde <=> NADH + H+ + 4-Hydroxyphenylacetate  (system)
   Genes: lp_0047

3. 4-Hydroxyphenylacetaldehyde:NADP+ oxidoreductase, EC 1.2.1.5
   H2O + NADP+ + 4-Hydroxyphenylacetaldehyde <=> NADPH + H+ + 4-Hydroxyphenylacetate  (system)
   Genes: lp_0047

4. 4-hydroxyphenylacetate,NADH:oxygen oxidoreductase (3-hydroxylating), EC 1.14.14.9
   NADH + Oxygen + H+ + 4-Hydroxyphenylacetate <=> H2O + NAD+ + 3,4-Dihydroxyphenylacetate  (system)
   Genes: lp_0070

5. 3,4-Dihydroxyphenylacetaldehyde:NAD+ oxidoreductase, EC 1.2.1.5, 1.2.1.29
   H2O + NAD+ + 3,4-Dihydroxyphenylacetaldehyde <=> NADH + H+ + 3,4-Dihydroxyphenylacetate  (system)
   Genes: lp_0047

6. 3,4-Dihydroxyphenylacetaldehyde:NADP+ oxidoreductase, EC 1.2.1.5
   H2O + NADP+ + 3,4-Dihydroxyphenylacetaldehyde <=> NADPH + H+ + 3,4-Dihydroxyphenylacetate  (system)
   Genes: lp_0047

7. 3-Hydroxyphenylacetate,NADH:oxygen oxidoreductase (3-hydroxylating), EC 1.14.14.9
   NADH + Oxygen + H+ + 3-Hydroxyphenylacetate => H2O + NAD+ + 3,4-Dihydroxyphenylacetate  (system)
   Genes: lp_0070

8. rxn02883, EC 4.2.1.-
   H2O + 2-Oxohept-3-enedioate <=> 2,4-Dihydroxyhept-2-enedioate  (system)
   Genes: lp_3666

9. 4-Hydroxyphenylethanol:NAD+ oxidoreductase, EC 1.1.1.90
   NADH + H+ + 4-Hydroxyphenylacetaldehyde => NAD+ + 4-Hydroxyphenylethanol  (system)
   Genes: lp_3054

10. 3,4-dihydroxyphenylethyleneglycol:NAD+ oxidoreductase, EC 1.1.1.1
   NAD+ + 3,4-Dihydroxyphenylethyleneglycol <=> NADH + H+ + 3,4-Dihydroxymandelaldehyde  (system)
   Genes: lp_1665 or lp_0082 or lp_1939 or lp_0111 or lp_2677 or lp_3145 or lp_1521 or lp_3614 or lp_3051 or lp_3662 or lp_0329

11. 3,4-Dihydroxymandelaldehyde:NAD+ oxidoreductase, EC 1.2.1.5
   H2O + NAD+ + 3,4-Dihydroxymandelaldehyde <=> NADH + H+ + 3,4-Dihydroxymandelate  (system)
   Genes: lp_0047

12. 3,4-Dihydroxymandelaldehyde:NADP+ oxidoreductase, EC 1.2.1.5
   H2O + NADP+ + 3,4-Dihydroxymandelaldehyde <=> NADPH + H+ + 3,4-Dihydroxymandelate  (system)
   Genes: lp_0047

13. 3-Methoxy-4-hydroxyphenylacetaldehyde:NAD+ oxidoreductase, EC 1.2.1.5
   H2O + NAD+ + 3-Methoxy-4-hydroxyphenylacetaldehyde <=> NADH + H+ + Homovanillate  (system)
   Genes: lp_0047

14. 3-Methoxy-4-hydroxyphenylacetaldehyde:NADP+ oxidoreductase, EC 1.2.1.5
   H2O + NADP+ + 3-Methoxy-4-hydroxyphenylacetaldehyde <=> NADPH + H+ + Homovanillate  (system)
   Genes: lp_0047

15. 3-Methoxy-4-hydroxyphenylglycolaldehyde:NAD+ oxidoreductase, EC 1.2.1.5
   H2O + NAD+ + 3-Methoxy-4-hydroxyphenylglycolaldehyde <=> NADH + H+ + 3-Methoxy-4-hydroxymandelate  (system)
   Genes: lp_0047

16. 3-Methoxy-4-hydroxyphenylglycolaldehyde:NADP+ oxidoreductase, EC 1.2.1.5
   H2O + NADP+ + 3-Methoxy-4-hydroxyphenylglycolaldehyde <=> NADPH + H+ + 3-Methoxy-4-hydroxymandelate  (system)
   Genes: lp_0047

17. 2,4-dihydroxyhept-2-enedioate hydro-lyase, EC 4.2.1.-
   H2O + 2-Hydroxyhepta-2,4-dienedioate => 2,4-Dihydroxyhept-2-enedioate  (system)
   Genes: lp_3666

Subsystem: Tyrosine metabolism